Fructose and mannose metabolism in Acidaminococcus fermentans DSM 20731
Subsystem of Acidaminococcus fermentans DSM 20731 (complicatedZ/CGP), a genome-scale metabolic model of Acidaminococcus fermentans DSM 20731. It holds 50 reactions and 30 genes.
The model file names no subsystems; reactions are grouped by the subsystem or pathway that their identifiers have in BiGG, VMH, KEGG or MetaCyc, so a group may be only a fragment of its pathway.

reaction | equation | compartment | EC | gene rule | PMID
FBP26: Fructose-2, 6-Bisphosphate 2-Phosphatase | beta-D-fructofuranose 2,6-bisphosphate(4-) + Water -> D-Fructose 6-phosphate + hydrogenphosphate | cytosol | 3.1.3.46 | HMPREF0015_RS13220 | -
r0191: UTP:D-Fructose-6-Phosphate 1-Phosphotransferase | D-Fructose 6-phosphate + UTP -> D-Fructose 1,6-bisphosphate + proton + UDP | cytosol | - | g.29550.CDS.3163 | -
F6PE4PL: D-Fructose-6-phosphate D-erythrose-4-phosphate-lyase | D-Fructose 6-phosphate + hydrogenphosphate -> Acetyl phosphate + D-Erythrose 4-phosphate + Water | cytosol | 4.1.2.22 | 367928.17.peg.735 | -
ALLULPE_reverse: Allulose 6-phosphate epimerase | D-Fructose 6-phosphate -> Allulose 6-phosphate | cytosol | - | HMPREF1035_RS01495 | -
ALLULPE_forward: Allulose 6-phosphate epimerase | Allulose 6-phosphate -> D-Fructose 6-phosphate | cytosol | - | HMPREF1035_RS01495 | -
MAN6PI_reverse: Mannose-6-Phosphate Isomerase | D-Fructose 6-phosphate -> D-Mannose 6-phosphate | cytosol | 5.3.1.8 | DJ41_RS05400 | -
MAN6PI_forward: Mannose-6-Phosphate Isomerase | D-Mannose 6-phosphate -> D-Fructose 6-phosphate | cytosol | 5.3.1.8 | DJ41_RS05400 | -
SBTPD_reverse: sorbitol-6-phosphate dehydrogenase | D-Fructose 6-phosphate + proton + Nicotinamide adenine dinucleotide - reduced -> Nicotinamide adenine dinucleotide + D-Sorbitol 6-phosphate | cytosol | 1.1.1.140 | g.23271.CDS.4417 or g.23271.CDS.3316 or g.23271.CDS.3316 or g.23271.CDS.4417 | -
SBTPD_forward: sorbitol-6-phosphate dehydrogenase | Nicotinamide adenine dinucleotide + D-Sorbitol 6-phosphate -> D-Fructose 6-phosphate + proton + Nicotinamide adenine dinucleotide - reduced | cytosol | 1.1.1.140 | g.23271.CDS.4417 or g.23271.CDS.3316 or g.23271.CDS.3316 or g.23271.CDS.4417 | -
SRBL1PR_reverse: L-sorbose 1-phosphate reductase | Nicotinamide adenine dinucleotide phosphate + D-Sorbitol 6-phosphate -> Nicotinamide adenine dinucleotide phosphate - reduced + L-Sorbose 1-phosphate | cytosol | 1.1.1.- | g.23271.CDS.4693 | -
PNPPHISPT_reverse: Protein-N(pai)-phosphohistidine:sugar N(pai)-phosphotransferase | Protein histidine + L-Sorbose 1-phosphate -> proton + Protein N-pros-phosphohistidine + L-Sorbose | cytosol | - | BN4314_RS03455 or BN4314_RS00760 | -
PNPPHISPT_forward: Protein-N(pai)-phosphohistidine:sugar N(pai)-phosphotransferase | proton + Protein N-pros-phosphohistidine + L-Sorbose -> Protein histidine + L-Sorbose 1-phosphate | cytosol | - | BN4314_RS03455 or BN4314_RS00760 | -
SRBL1PR_forward: L-sorbose 1-phosphate reductase | Nicotinamide adenine dinucleotide phosphate - reduced + L-Sorbose 1-phosphate -> Nicotinamide adenine dinucleotide phosphate + D-Sorbitol 6-phosphate | cytosol | 1.1.1.- | g.23271.CDS.4693 | -
ALLPI_reverse: Allose 6-phosphate isomerase | Allulose 6-phosphate -> D-Allose 6-phosphate | cytosol | - | YP_003612677.1 or YP_003614970.1 | -
ALLPI_forward: Allose 6-phosphate isomerase | D-Allose 6-phosphate -> Allulose 6-phosphate | cytosol | - | YP_003612677.1 or YP_003614970.1 | -
A6PT_reverse: ATP:D-allose 6-phosphotransferase | ADP + D-Allose 6-phosphate + proton -> D-Allose + ATP | cytosol | - | WP_009896741.1 | -
A6PT_forward: ATP:D-allose 6-phosphotransferase | D-Allose + ATP -> ADP + D-Allose 6-phosphate + proton | cytosol | - | WP_009896741.1 | -
GFUCS: GDP-L-Fucose Synthase | GDP-4-dehydro-6-deoxy-alpha-D-mannose(2-) + proton + Nicotinamide adenine dinucleotide phosphate - reduced -> GDP-L-fucose(2-) + Nicotinamide adenine dinucleotide phosphate | cytosol | 1.1.1.271 | 349741.23.peg.1472 | -
SBTD_D2: D-Sorbitol Dehydrogenase (D-Fructose Producing) | Nicotinamide adenine dinucleotide + D-glucitol -> D-Fructose + proton + Nicotinamide adenine dinucleotide - reduced | cytosol | 1.1.1.14, 1.1.1.15 | 349741.23.peg.2519 | -
KHK: Ketohexokinase | ATP + D-Fructose -> ADP + D-Fructose 1-phosphate + proton | cytosol | 2.7.1.3 | g.23271.CDS.4482 | -
FBA2_forward: D-Fructose 1-Phosphate D-Glyceraldehyde-3-Phosphate-Lyase | D-Fructose 1-phosphate -> Dihydroxyacetone phosphate + D-Glyceraldehyde | cytosol | 4.1.2.13 | g.2555.peg.482 | -
FBA2_reverse: D-Fructose 1-Phosphate D-Glyceraldehyde-3-Phosphate-Lyase | Dihydroxyacetone phosphate + D-Glyceraldehyde -> D-Fructose 1-phosphate | cytosol | 4.1.2.13 | g.2555.peg.482 | -
FCLPA_reverse: L-fuculose 1-phosphate aldolase | Dihydroxyacetone phosphate + (S)-lactaldehyde -> L-Fuculose 1-phosphate | cytosol | 4.1.2.17 | - | -
FCLPA_forward: L-fuculose 1-phosphate aldolase | L-Fuculose 1-phosphate -> Dihydroxyacetone phosphate + (S)-lactaldehyde | cytosol | 4.1.2.17 | - | -
RMPA_reverse: Rhamnulose-1-phosphate aldolase | Dihydroxyacetone phosphate + (S)-lactaldehyde -> L-Rhamnulose 1-phosphate | cytosol | 4.1.2.19 | g.210980.CDS.1980 | -
RMPA_forward: Rhamnulose-1-phosphate aldolase | L-Rhamnulose 1-phosphate -> Dihydroxyacetone phosphate + (S)-lactaldehyde | cytosol | 4.1.2.19 | g.210980.CDS.1980 | -
TRIOK: Triokinase | ATP + D-Glyceraldehyde -> ADP + Glyceraldehyde 3-phosphate + proton | cytosol | 2.7.1.28 | WP_003830600.1 or BBBR_RS06225 | -
MANISO_reverse: mannose isomerase | D-Fructose -> D-Mannose | cytosol | - | - | -
r0361: Hexokinase | dATP + D-Mannose -> dADP + proton + D-Mannose 6-phosphate | cytosol | 2.7.1.1 | - | -
MANISO_forward: mannose isomerase | D-Mannose -> D-Fructose | cytosol | - | - | -
DF2PP_reverse: D-Fructose 2-phosphate phosphatase | D-Fructose + proton + hydrogenphosphate -> beta-D-Fructose 2-phosphate + Water | cytosol | - | WP_042874260.1 | -
DF2PP_forward: D-Fructose 2-phosphate phosphatase | beta-D-Fructose 2-phosphate + Water -> D-Fructose + proton + hydrogenphosphate | cytosol | - | WP_042874260.1 | -
MANAD_D_reverse: D-mannitol dehydrogenase | D-Fructose + proton + Nicotinamide adenine dinucleotide - reduced -> D-Mannitol + Nicotinamide adenine dinucleotide | cytosol | 1.1.1.67, 1.1.1.11 | g.2499.peg.1709 | -
MANAD_D_forward: D-mannitol dehydrogenase | D-Mannitol + Nicotinamide adenine dinucleotide -> D-Fructose + proton + Nicotinamide adenine dinucleotide - reduced | cytosol | 1.1.1.67, 1.1.1.11 | g.2499.peg.1709 | -
TURANabc: D-Turanose transport via ABC system | ATP [cytosol] + Water [cytosol] + D-Turanose [extracellular space] -> ADP [cytosol] + proton [cytosol] + hydrogenphosphate [cytosol] + D-Turanose [cytosol] | several | - | - | -
TURAN_DEG: D-Turanose degradation | Water + D-Turanose -> D-Fructose + D-glucose | cytosol | - | - | -
MAN1PT: mannose-1-phosphate guanylyltransferase | GTP + proton + D-Mannose 1-phosphate -> GDP-alpha-D-mannose(2-) + Diphosphate | cytosol | 2.7.7.13 | WP_003426511.1 or WP_003426511.1 | -
ALGD_forward: GDP-D-mannose:NAD+ 6-oxidoreductase | GDP-alpha-D-mannose(2-) + Water + 2 Nicotinamide adenine dinucleotide -> GDP-D-mannuronate + 3 proton + 2 Nicotinamide adenine dinucleotide - reduced | cytosol | 1.1.1.132 | 449673.7.peg.1142 | -
ALGD_reverse: GDP-D-mannose:NAD+ 6-oxidoreductase | GDP-D-mannuronate + 3 proton + 2 Nicotinamide adenine dinucleotide - reduced -> GDP-alpha-D-mannose(2-) + Water + 2 Nicotinamide adenine dinucleotide | cytosol | 1.1.1.132 | 449673.7.peg.1142 | -
MNLP: mannitol 1 phosphatase | Water + D-Mannitol 1-phosphate -> D-Mannitol + hydrogenphosphate | cytosol | - | ECOLC_RS14045 | -
ETHRTLK: Erythritol kinase | ATP + Erythritol -> ADP + D-Erythritol 1-phosphate + proton | cytosol | - | - | -
PMANMi: Phosphomannomutase, irreversible | D-Mannose 1-phosphate -> D-Mannose 6-phosphate | cytosol | - | - | -
PMANM_forward: Phosphomannomutase | D-Mannose 1-phosphate -> D-Mannose 6-phosphate | cytosol | 5.4.2.8 | g.2555.peg.1436 | -
FK: Fucokinase | ATP + L-fucose -> ADP + L-Fucose 1-phosphate + proton | cytosol | 2.7.1.52 | g.2555.peg.634 | -
AMPGPH_forward: alpha-D-mannosyl-3-phosphoglycerate phosphohydrolase | 2-(alpha-D-Mannosyl)-3-phosphoglycerate + Water -> proton + 2(alpha-D-Mannosyl)-D-glycerate + hydrogenphosphate | cytosol | - | WP_001313671.1 | -
AMPGPH_reverse: alpha-D-mannosyl-3-phosphoglycerate phosphohydrolase | proton + 2(alpha-D-Mannosyl)-D-glycerate + hydrogenphosphate -> 2-(alpha-D-Mannosyl)-3-phosphoglycerate + Water | cytosol | - | WP_001313671.1 | -
FCI_forward: L-fucose isomerase | L-fucose -> L-fuculose | cytosol | 5.3.1.25 | 349741.23.peg.2171 | -
FCI_reverse: L-fucose isomerase | L-fuculose -> L-fucose | cytosol | 5.3.1.25 | 349741.23.peg.2171 | -
RMI_forward: L-rhamnose isomerase | L-Rhamnose -> L-Rhamnulose | cytosol | 5.3.1.14 | g.210980.CDS.1651 | -
RMI_reverse: L-rhamnose isomerase | L-Rhamnulose -> L-Rhamnose | cytosol | 5.3.1.14 | g.210980.CDS.1651 | -

Genes: g.2555.peg.634, HMPREF0015_RS13220, 349741.23.peg.1472, 349741.23.peg.2519, g.29550.CDS.3163, 367928.17.peg.735, WP_003830600.1, BBBR_RS06225, g.23271.CDS.4482, WP_003426511.1, ECOLC_RS14045, HMPREF1035_RS01495, g.2555.peg.482, 449673.7.peg.1142, YP_003612677.1, YP_003614970.1, BN4314_RS03455, BN4314_RS00760, WP_001313671.1, WP_042874260.1, g.2499.peg.1709, DJ41_RS05400, 349741.23.peg.2171, g.23271.CDS.4417, g.23271.CDS.3316, g.23271.CDS.4693, g.2555.peg.1436, WP_009896741.1, g.210980.CDS.1651, g.210980.CDS.1980